Porphyrin and chlorophyll metabolism in Bacteroidales bacterium H8
Subsystem of 1807756.0 (lanl/friendlyNets), a genome-scale metabolic model of Bacteroidales bacterium H8. It holds 15 reactions and 2 genes.
The model file names no subsystems; reactions are grouped by the subsystem or pathway that their identifiers have in BiGG, VMH, KEGG or MetaCyc, so a group may be only a fragment of its pathway.

1. ATP:cob(I)yrinic acid-a,c-diamide Cobeta-adenosyltransferase, EC 2.5.1.17
   Cob(I)yrinate diamide + ATP + H+ => Triphosphate + Adenosyl cobyrinate diamide  (cytosol)
   Genes: MDA3821715.1

2. L-Glutamate:tRNA(Glu) ligase (AMP-forming), EC 6.1.1.17, 6.1.1.24
   tRNA-Glu + ATP + L-Glutamate => L-Glutamyl-tRNA-Glu + PPi + AMP + H+  (cytosol)
   Genes: MDA3822077.1

3. ATP:cobinamide Cobeta-adenosyltransferase, EC 2.5.1.17
   Cobinamide + ATP + H+ => Adenosyl cobinamide + Triphosphate  (cytosol)
   Genes: MDA3821715.1

4. Adenosyl cobinamide kinase, EC 2.7.1.156
   ATP + Adenosyl cobinamide => Adenosyl cobinamide phosphate + ADP + H+  (cytosol)

5. Adenosyl cobinamide phosphate guanyltransferase, EC 2.7.7.62
   GTP + Adenosyl cobinamide phosphate => Adenosylcobinamide-GDP + PPi + H+  (cytosol)

6. Adenosylcobalamin 5'-phosphate synthase, EC 2.7.8.26
   alpha-Ribazole + Adenosylcobinamide-GDP => H+ + GMP + Calomide  (cytosol)

7. ATP:cob(I)alamin Co-beta-adenosyltransferase, EC 2.5.1.17
   ATP + Cbl => Calomide + Triphosphate  (cytosol)
   Genes: MDA3821715.1

8. 5-aminolevulinate hydro-lyase (adding 5-aminolevulinate and cyclizing; porphobilinogen-forming), EC 4.2.1.24
   2 5-Aminolevulinate => 2 H2O + H+ + Porphobilinogen  (cytosol)

9. porphobilinogen:(4-[2-carboxyethyl]-3-[carboxymethyl]pyrrol-2-yl)methyltransferase (hydrolysing), EC 2.5.1.61, 4.3.1.8
   4 Porphobilinogen + H2O => Hydroxymethylbilane + 4 NH3  (cytosol)

10. Hydroxymethylbilane hydro-lyase(cyclizing), EC 4.2.1.75
   Hydroxymethylbilane => UroporphyrinogenIII + H2O  (cytosol)

11. S-Adenosyl-L-methionine:uroporphyrin-III C-methyltransferase, EC 2.1.1.107
   2 S-Adenosyl-L-methionine + UroporphyrinogenIII => 2 S-Adenosyl-homocysteine + H+ + Precorrin 2  (cytosol)

12. S-Adenosyl-L-methionine:uroporphyrin-III C-methyltransferase, EC 1.3.1.76
   Precorrin 2 + NAD => Sirohydrochlorin + NADH + 2 H+  (cytosol)

13. S-Adenosyl-L-methionine:uroporphyrin-III C-methyltransferase, EC 4.99.1.4
   Sirohydrochlorin + Fe2+ => 2 H+ + Siroheme  (cytosol)

14. Nicotinate-nucleotide:dimethylbenzimidazole phospho-D-ribosyltransferase, EC 2.4.2.21
   Nicotinate ribonucleotide + Dimethylbenzimidazole => H+ + Niacin + alpha-Ribazole 5'-phosphate  (cytosol)

15. alpha-ribazole 5-phosphate phosphatase, EC 3.1.3.73
   alpha-Ribazole 5'-phosphate + H2O => alpha-Ribazole + Phosphate  (cytosol)